One subsystem of halo_metacycmodel_50 (Halo-GEM), a genome-scale metabolic model of an organism that the file does not name: 3 reactions and 3 genes.

1. serine acetyltransferase;serine O-acetyltransferase, EC 2.3.1.30
   acetyl-CoA + L-serine => O-acetyl-L-serine + coenzyme A  (system)
   Genes: g2615

2. S-sulfo-L-cysteine synthase;S-sulfocysteine synthase, EC 2.5.1.144
   O-acetyl-L-serine + thiosulfate <=> acetate + H+ + S-sulfo-L-cysteine  (system)
   Genes: g0274

3. S-sulfo-L-cysteine reductase
   Red-Glutaredoxins + S-sulfo-L-cysteine => L-cysteine + Ox-Glutaredoxins + H+ + sulfite  (system)
   Genes: g3923

Genes: g3923, g0274, g2615

Subsystem: L-cysteine biosynthesis VII (from S-sulfo-L-cysteine)